One subsystem of 1263835.4 (emmamglass/Bacterial_Pathogens_GENRE_Database), a genome-scale metabolic model of Mycoplasmoides pneumoniae MAC: 10 reactions and 8 genes.
The model file names no subsystems; reactions are grouped by the subsystem or pathway that their identifiers have in BiGG, VMH, KEGG or MetaCyc, so a group may be only a fragment of its pathway.
Gene identifiers with a prefix, such as mpn:MPN267, appear to be sequence matches in KEGG and can belong to other species.

1. Rxnbwi-19.X, EC 2.7.1.23
   ATP + NAD <-> NADP + ADP + H+  (cytosol)
   Genes: mpn:MPN267

2. ATP:N-ribosylnicotinamide 5'-phosphotransferase, EC 2.7.1.22
   N-Ribosylnicotinamide + ATP <-> ADP + H+ + Nicotinamide ribonucleotide  (cytosol)
   Genes: smf:Smon_0517

3. Nicotinamide-D-ribonucleotide amidohydrolase, EC 3.5.1.42
   Nicotinamide ribonucleotide + H2O <-> Nicotinate ribonucleotide + NH3  (cytosol)
   Genes: mpm:MPNA2540

4. Atp:Nicotinamide-Nucleotide Adenylyltransferase, Nucleus, EC 2.7.7.1, 2.7.7.18
   ATP + Nicotinate ribonucleotide -> PPi + Deamido-NAD  (cytosol)
   Genes: mpm:MPNA3360 or smf:Smon_0517

5. Nad(+) Synthetase, EC 6.3.1.5, 6.3.5.1
   Deamido-NAD + ATP + NH3 -> NAD + AMP + PPi + 2 H+  (cytosol)
   Genes: mpm:MPNA5620

6. Nicotinate Phosphoribosyltransferase, EC 2.4.2.11
   PPi + Nicotinate ribonucleotide <-> PRPP + Niacin  (cytosol)
   Genes: aaxa:NCTC10138_01451

7. Nicotinamide-D-Ribonucleotide:Diphosphate Phospho-Alpha-D-Ribosyltransferase, EC 2.4.2.12
   PRPP + Nicotinamide -> PPi + Nicotinamide ribonucleotide  (cytosol)
   Genes: mpn:MPN047

8. Atp:Nicotinamide-Nucleotide Adenylyltransferase, Nucleus, EC 2.7.7.1, 2.7.7.18
   ATP + Nicotinamide ribonucleotide <-> NAD + PPi  (cytosol)
   Genes: mpm:MPNA3360 or smf:Smon_0517

9. Nicotinate D-ribonucleoside:orthophosphate ribosyltransferase, EC 2.4.2.1
   Nicotinate D-ribonucleoside + Phosphate <-> Niacin + H+ + Ribose 1-phosphate  (cytosol)
   Genes: mpm:MPNA0620

10. N-Ribosylnicotinamide:orthophosphate ribosyltransferase, EC 2.4.2.1
   Phosphate + N-Ribosylnicotinamide <-> Nicotinamide + H+ + Ribose 1-phosphate  (cytosol)
   Genes: mpm:MPNA0620

Subsystem: Nicotinate and nicotinamide metabolism